One subsystem of Draft network from bsub, a genome-scale metabolic model of Ralstonia pseudosolanacearum GMI1000: 83 reactions and 33 genes.

1. phosphatidic acid phosphatase
   0.01 1 2 diacyl sn glycerol 3 phosphate + H2O → Phosphate + 0.01 1 2 diacylglycerol  (cytosol)

2. phosphatidate cytidylyltransferase, EC 2.7.7.41
   CTP + H + 0.01 1 2 diacyl sn glycerol 3 phosphate → 0.01 CDPdiacylglycerol B subtilis + Diphosphate  (cytosol)
   Genes: RSc1409

3. CDPdiacylglycerolsn glycerol 3 phosphate 3 phosphatidyltransferase
   sn Glycerol 3 phosphate + 0.01 CDPdiacylglycerol B subtilis → H + CMP + 0.01 phosphatidylglycerophosphate B subtilis  (cytosol)
   Genes: RSc1072

4. Phosphatidylglycerophosphate phosphohydrolase, EC 3.1.3.27
   H2O + 0.01 phosphatidylglycerophosphate B subtilis → 0.01 phosphatidylglycerol B subtils + Phosphate  (cytosol)

5. lysylphosphatidylglycerol synthesis
   L Lysine + ATP + 0.01 phosphatidylglycerol B subtils → Diphosphate + 0.01 lysylphophatidylglycerol + H + AMP  (cytosol)
   Genes: RSp1522

6. cardiolipin synthase
   0.02 phosphatidylglycerol B subtils → 0.01 cardiolipin B subtilis + Glycerol  (cytosol)
   Genes: (no_ortholog) or (RSp1211) or (no_ortholog)

7. 3 hydroxyacyl CoA dehydrogenase, EC 1.1.1.31
   NAD+ + S 3 hydroxyisobutyrate → Nicotinamide adenine dinucleotide reduced + S Methylmalonate semialdehyde + H  (cytosol)
   Genes: RSc0474

8. hydroxymethylglutaryl CoA lyase, EC 4.1.3.4
   Hydroxymethylglutaryl CoA → Acetoacetate + Acetyl CoA  (cytosol)
   Genes: RSc0261

9. acetyl CoA C acyltransferase tetradecanoyl CoA, EC 2.3.1.16
   Tetradecanoyl CoA n C140CoA + Acetyl CoA ⇌ CoA + 3 Oxohexadecanoyl CoA  (cytosol)
   Genes: RSc0475

10. 3 hydroxyacyl CoA dehydrogenase 3 oxohexadecanoyl CoA, EC 1.1.1.35
   3 Oxohexadecanoyl CoA + Nicotinamide adenine dinucleotide reduced + H ⇌ NAD+ + S 3 Hydroxyhexadecanoyl CoA  (cytosol)
   Genes: RSc0474

11. 3 hydroxyacyl CoA dehydratase 3 hydroxyhexadecanoyl CoA, EC 4.2.1.17
   S 3 Hydroxyhexadecanoyl CoA ⇌ trans Hexadec 2 enoyl CoA + H2O  (cytosol)
   Genes: (no_ortholog) or (RSc2872)

12. acyl CoA dehydrogenase hexadecanoyl CoA, EC 1.3.99.3
   Palmitoyl CoA n C160CoA + NAD+ ⇌ Nicotinamide adenine dinucleotide reduced + trans Hexadec 2 enoyl CoA + H  (cytosol)
   Genes: (RSp0652) or (no_ortholog)

13. acetyl CoA C acyltransferase decanoyl CoA, EC 2.3.1.16
   Decanoyl CoA + Acetyl CoA ⇌ 3 Oxododecanoyl CoA + CoA  (cytosol)
   Genes: RSc0475

14. 3 hydroxyacyl CoA dehydrogenase 3 oxododecanoyl CoA, EC 1.1.1.35
   H + Nicotinamide adenine dinucleotide reduced + 3 Oxododecanoyl CoA ⇌ NAD+ + S 3 Hydroxydodecanoyl CoA  (cytosol)
   Genes: RSc0474

15. 3 hydroxyacyl CoA dehydratase 3 hydroxydodecanoyl CoA, EC 4.2.1.17
   S 3 Hydroxydodecanoyl CoA ⇌ H2O + trans Dodec 2 enoyl CoA  (cytosol)
   Genes: (no_ortholog) or (RSc2872)

16. acyl CoA dehydrogenase dodecanoyl CoA, EC 1.3.99.3
   NAD+ + Dodecanoyl CoA n C120CoA ⇌ trans Dodec 2 enoyl CoA + H + Nicotinamide adenine dinucleotide reduced  (cytosol)
   Genes: (RSp0652) or (no_ortholog)

17. acetyl CoA C acyltransferase dodecanoyl CoA, EC 2.3.1.16
   Acetyl CoA + Dodecanoyl CoA n C120CoA ⇌ 3 Oxotetradecanoyl CoA + CoA  (cytosol)
   Genes: RSc0475

18. 3 hydroxyacyl CoA dehydrogenase 3 oxotetradecanoyl CoA, EC 1.1.1.35
   3 Oxotetradecanoyl CoA + H + Nicotinamide adenine dinucleotide reduced ⇌ S 3 Hydroxytetradecanoyl CoA + NAD+  (cytosol)
   Genes: RSc0474

19. 3 hydroxyacyl CoA dehydratase 3 hydroxytetradecanoyl CoA, EC 4.2.1.17
   S 3 Hydroxytetradecanoyl CoA ⇌ H2O + trans Tetradec 2 enoyl CoA  (cytosol)
   Genes: (no_ortholog) or (RSc2872)

20. acyl CoA dehydrogenase tetradecanoyl CoA, EC 1.3.99.3
   Tetradecanoyl CoA n C140CoA + NAD+ ⇌ trans Tetradec 2 enoyl CoA + H + Nicotinamide adenine dinucleotide reduced  (cytosol)
   Genes: (RSp0652) or (no_ortholog)

21. acetyl CoA C acyltransferase octanoyl CoA, EC 2.3.1.16
   Acetyl CoA + Octanoyl CoA ⇌ CoA + 3 Oxodecanoyl CoA  (cytosol)
   Genes: RSc0475

22. 3 hydroxyacyl CoA dehydrogenase 3 oxodecanoyl CoA, EC 1.1.1.35
   Nicotinamide adenine dinucleotide reduced + 3 Oxodecanoyl CoA + H ⇌ S 3 Hydroxydecanoyl CoA + NAD+  (cytosol)
   Genes: RSc0474

23. 3 hydroxyacyl CoA dehydratase 3 hydroxydecanoyl CoA, EC 4.2.1.17
   S 3 Hydroxydecanoyl CoA ⇌ trans Dec 2 enoyl CoA + H2O  (cytosol)
   Genes: (no_ortholog) or (RSc2872)

24. acyl CoA dehydrogenase decanoyl CoA, EC 1.3.99.3
   Decanoyl CoA + NAD+ ⇌ trans Dec 2 enoyl CoA + H + Nicotinamide adenine dinucleotide reduced  (cytosol)
   Genes: (RSp0652) or (no_ortholog)

25. acetyl CoA C acyltransferase hexanoyl CoA, EC 2.3.1.16
   Acetyl CoA + Hexanoyl CoA ⇌ CoA + 3 Oxooctanoyl CoA  (cytosol)
   Genes: RSc0475

26. 3 hydroxyacyl CoA dehydrogenase 3 oxooctanoyl CoA, EC 1.1.1.35
   Nicotinamide adenine dinucleotide reduced + 3 Oxooctanoyl CoA + H ⇌ NAD+ + S 3 Hydroxyoctanoyl CoA  (cytosol)
   Genes: RSc0474

27. 3 hydroxyacyl CoA dehydratase 3 hydroxyoctanoyl CoA, EC 4.2.1.17
   S 3 Hydroxyoctanoyl CoA ⇌ H2O + trans Oct 2 enoyl CoA  (cytosol)
   Genes: (no_ortholog) or (RSc2872)

28. acyl CoA dehydrogenase octanoyl CoA, EC 1.3.99.3
   NAD+ + Octanoyl CoA ⇌ Nicotinamide adenine dinucleotide reduced + trans Oct 2 enoyl CoA + H  (cytosol)
   Genes: (RSp0652) or (no_ortholog)

29. acetyl CoA C acyltransferase butanoyl CoA, EC 2.3.1.16
   Acetyl CoA + Butanoyl CoA ⇌ 3 Oxohexanoyl CoA + CoA  (cytosol)
   Genes: RSc0475

30. 3 hydroxyacyl CoA dehydrogenase 3 oxohexanoyl CoA, EC 1.1.1.35
   H + Nicotinamide adenine dinucleotide reduced + 3 Oxohexanoyl CoA ⇌ S 3 Hydroxyhexanoyl CoA + NAD+  (cytosol)
   Genes: RSc0474

31. 3 hydroxyacyl CoA dehydratase 3 hydroxyhexanoyl CoA, EC 4.2.1.17
   S 3 Hydroxyhexanoyl CoA ⇌ trans Hex 2 enoyl CoA + H2O  (cytosol)
   Genes: (no_ortholog) or (RSc2872)

32. acyl CoA dehydrogenase hexanoyl CoA, EC 1.3.99.3
   H + trans Hex 2 enoyl CoA + Nicotinamide adenine dinucleotide reduced ⇌ NAD+ + Hexanoyl CoA  (cytosol)
   Genes: (RSp0652) or (no_ortholog)

33. acetyl CoA C acetyltransferase, EC 2.3.1.9
   2 Acetyl CoA ⇌ Acetoacetyl CoA + CoA  (cytosol)
   Genes: RSc1632

34. 3 hydroxyacyl CoA dehydrogenase acetoacetyl CoA, EC 1.1.1.35
   Nicotinamide adenine dinucleotide reduced + Acetoacetyl CoA + H ⇌ NAD+ + S 3 Hydroxybutyryl CoA  (cytosol)
   Genes: (RSc0474) or (RSc0244)

35. 3 hydroxyacyl CoA dehydratase 3 hydroxybutanoyl CoA, EC 4.2.1.17
   S 3 Hydroxybutyryl CoA ⇌ H2O + trans But 2 enoyl CoA  (cytosol)
   Genes: (no_ortholog) or (RSc2872)

36. acyl CoA dehydrogenase butanoyl CoA, EC 1.3.99.2
   Nicotinamide adenine dinucleotide reduced + trans But 2 enoyl CoA + H ⇌ Butanoyl CoA + NAD+  (cytosol)
   Genes: (no_ortholog) or (RSp0652) or (no_ortholog) or (no_ortholog) or (no_ortholog)

37. acetyl CoA C acyltransferase 2 Methyl 3 acetoacetyl CoA, EC 2.3.1.16
   2 Methyl 3 acetoacetyl CoA + CoA ⇌ Acetyl CoA + Propanoyl CoA  (cytosol)
   Genes: RSc0475

38. b ketoacyl synthetase palmitate n C160, EC 2.3.1.41
   Acetyl CoA + 7 Malonyl CoA + 20 H + 14 Nicotinamide adenine dinucleotide phosphate reduced → 6 H2O + 8 CoA + 14 NADP+ + hexadecanoate n C160 + 7 CO2  (cytosol)
   Genes: (RSc1054 and RSc1415 and no_ortholog and RSc1052 and RSc1051 and no_ortholog) or (RSc1054 and RSc1172 and RSc1052 and RSc1051 and no_ortholog)

39. fatty acid CoA ligase hexadecanoate, EC 6.2.1.3
   CoA + hexadecanoate n C160 + ATP ⇌ Palmitoyl CoA n C160CoA + AMP + Diphosphate  (cytosol)
   Genes: (RSc0442) or (no_ortholog) or (no_ortholog) or (RSc2857)

40. glycerol 3 phosphate O acyltransferase, EC 2.3.1.15
   0.1 Palmitoyl CoA n C160CoA + 0.03 Stearyl CoA n C180CoA + sn Glycerol 3 phosphate + 0.07 Iso C170 CoA + 0.03 Tetradecanoyl CoA n C140CoA + 0.05 Iso C160 CoA + 0.2 Iso C150 CoA + 0.34 Anteiso C150 CoA + 0.01 Iso C140 CoA + 0.17 Anteiso C170 CoA → 0.01 1 Acyl sn glycerol 3 phsophate + CoA  (cytosol)

41. b ketoacyl synthetase n C140, EC 2.3.1.41
   17 H + Acetyl CoA + 6 Malonyl CoA + 12 Nicotinamide adenine dinucleotide phosphate reduced → 6 CO2 + 12 NADP+ + tetradecanoate C140 + 7 CoA + 5 H2O  (cytosol)
   Genes: (RSc1054 and RSc1172 and RSc1052 and RSc1051 and RSc1050 and no_ortholog) or (RSc1054 and RSc1415 and no_ortholog and RSc1052 and RSc1051 and no_ortholog)

42. fatty acid CoA ligase tetradecanoate, EC 6.2.1.3
   ATP + tetradecanoate C140 + CoA ⇌ Diphosphate + AMP + Tetradecanoyl CoA n C140CoA  (cytosol)
   Genes: (RSc0442) or (no_ortholog) or (no_ortholog) or (RSc2857)

43. b ketoacyl synthetase n C161, EC 2.3.1.41
   19 H + 13 Nicotinamide adenine dinucleotide phosphate reduced + Acetyl CoA + 7 Malonyl CoA → 7 CO2 + 8 CoA + 6 H2O + hexadecenoate n C161 + 13 NADP+  (cytosol)
   Genes: (RSc1054 and RSc1172 and RSc1052 and RSc1051 and RSc1050 and no_ortholog) or (RSc1054 and RSc1415 and no_ortholog and RSc1052 and RSc1051 and no_ortholog)

44. fatty acid CoA ligase hexadecenoate, EC 6.2.1.3
   hexadecenoate n C161 + CoA + ATP ⇌ Hexadecenoyl CoA n C161CoA + AMP + Diphosphate  (cytosol)
   Genes: (RSc0442) or (no_ortholog) or (no_ortholog) or (RSc2857)

45. acetyl CoA carboxylase, EC 6.4.1.2
   Bicarbonate + Acetyl CoA + ATP → Malonyl CoA + Phosphate + ADP + H  (cytosol)
   Genes: RSc0312 and RSc2787 and RSc2786 and RSc1169 and RSc1980

46. b ketoacyl synthetase Iso C171, EC 2.3.1.41
   11 Nicotinamide adenine dinucleotide phosphate reduced + 16 H + Isovaleryl CoA + 6 Malonyl CoA → 6 CO2 + 11 NADP+ + 7 CoA + 5 H2O + Fatty acid Iso C171  (cytosol)
   Genes: (RSc1054 and RSc1172 and RSc1052 and RSc1051 and RSc1050 and no_ortholog) or (RSc1054 and RSc1415 and no_ortholog and RSc1052 and RSc1051 and no_ortholog)

47. fatty acid CoA ligase Iso C171, EC 6.2.1.3
   CoA + Fatty acid Iso C171 + ATP ⇌ Iso C171 CoA + Diphosphate + AMP  (cytosol)
   Genes: (RSc0442) or (no_ortholog) or (no_ortholog) or (RSc2857)

48. b ketoacyl synthetase Iso C150, EC 2.3.1.41
   5 Malonyl CoA + 10 Nicotinamide adenine dinucleotide phosphate reduced + 14 H + Isovaleryl CoA → 6 CoA + 10 NADP+ + Fatty acid Iso C150 + 4 H2O + 5 CO2  (cytosol)
   Genes: (RSc1054 and RSc1172 and RSc1052 and RSc1051 and RSc1050 and no_ortholog) or (RSc1054 and RSc1415 and no_ortholog and RSc1052 and RSc1051 and no_ortholog)

49. fatty acid CoA ligase Iso C150, EC 6.2.1.3
   Fatty acid Iso C150 + CoA + ATP ⇌ Iso C150 CoA + AMP + Diphosphate  (cytosol)
   Genes: (RSc0442) or (no_ortholog) or (no_ortholog) or (RSc2857)

50. b ketoacyl synthetase Iso C140, EC 2.3.1.41
   5 Malonyl CoA + 10 Nicotinamide adenine dinucleotide phosphate reduced + Isobutyryl CoA + 14 H → 4 H2O + 5 CO2 + 10 NADP+ + 6 CoA + Fatty acid Iso C140  (cytosol)
   Genes: (RSc1054 and RSc1172 and RSc1052 and RSc1051 and RSc1050 and no_ortholog) or (RSc1054 and RSc1415 and no_ortholog and RSc1052 and RSc1051 and no_ortholog)

51. fatty acid CoA ligase Iso C140, EC 6.2.1.3
   CoA + Fatty acid Iso C140 + ATP ⇌ Diphosphate + Iso C140 CoA + AMP  (cytosol)
   Genes: (RSc0442) or (no_ortholog) or (no_ortholog) or (RSc2857)

52. b ketoacyl synthetase Iso C160, EC 2.3.1.41
   12 Nicotinamide adenine dinucleotide phosphate reduced + 6 Malonyl CoA + 17 H + Isobutyryl CoA → 6 CO2 + 7 CoA + 5 H2O + Fatty acid iso C160 + 12 NADP+  (cytosol)
   Genes: (RSc1054 and RSc1172 and RSc1052 and RSc1051 and RSc1050 and no_ortholog) or (RSc1054 and RSc1415 and no_ortholog and RSc1052 and RSc1051 and no_ortholog)

53. fatty acid CoA ligase Iso C160, EC 6.2.1.3
   ATP + CoA + Fatty acid iso C160 ⇌ Diphosphate + Iso C160 CoA + AMP  (cytosol)
   Genes: (RSc0442) or (no_ortholog) or (no_ortholog) or (RSc2857)

54. b ketoacyl synthetase Iso C161, EC 2.3.1.41
   16 H + 6 Malonyl CoA + 11 Nicotinamide adenine dinucleotide phosphate reduced + Isobutyryl CoA → 11 NADP+ + 5 H2O + 7 CoA + 6 CO2 + Fatty acid Iso C161  (cytosol)
   Genes: (RSc1054 and RSc1172 and RSc1052 and RSc1051 and RSc1050 and no_ortholog) or (RSc1054 and RSc1415 and no_ortholog and RSc1052 and RSc1051 and no_ortholog)

55. fatty acid CoA ligase Iso C161, EC 6.2.1.3
   Fatty acid Iso C161 + CoA + ATP ⇌ AMP + Iso C161 CoA + Diphosphate  (cytosol)
   Genes: (RSc0442) or (no_ortholog) or (no_ortholog) or (RSc2857)

56. b ketoacyl synthetase Anteiso C150, EC 2.3.1.41
   14 H + 2 Methylbutanoyl CoA + 5 Malonyl CoA + 10 Nicotinamide adenine dinucleotide phosphate reduced → 10 NADP+ + 5 CO2 + Fatty acid Anteiso C150 + 6 CoA + 4 H2O  (cytosol)
   Genes: (RSc1054 and RSc1172 and RSc1052 and RSc1051 and RSc1050 and no_ortholog) or (RSc1054 and RSc1415 and no_ortholog and RSc1052 and RSc1051 and no_ortholog)

57. fatty acid CoA ligase anteiso C150, EC 6.2.1.3
   Fatty acid Anteiso C150 + CoA + ATP ⇌ Anteiso C150 CoA + AMP + Diphosphate  (cytosol)
   Genes: (RSc0442) or (no_ortholog) or (no_ortholog) or (RSc2857)

58. b ketoacyl synthetase Anteiso C170, EC 2.3.1.41
   6 Malonyl CoA + 12 Nicotinamide adenine dinucleotide phosphate reduced + 17 H + 2 Methylbutanoyl CoA → 12 NADP+ + Fatty acid Anteiso C170 + 5 H2O + 7 CoA + 6 CO2  (cytosol)
   Genes: (RSc1054 and RSc1415 and no_ortholog and RSc1052 and RSc1051 and no_ortholog) or (RSc1054 and RSc1172 and RSc1052 and RSc1051 and no_ortholog)

59. fatty acid CoA ligase anteiso C170, EC 6.2.1.3
   ATP + CoA + Fatty acid Anteiso C170 ⇌ Anteiso C170 CoA + AMP + Diphosphate  (cytosol)
   Genes: (RSc0442) or (no_ortholog) or (no_ortholog) or (RSc2857)

60. b ketoacyl synthetase Iso C170, EC 2.3.1.41
   Isovaleryl CoA + 17 H + 6 Malonyl CoA + 12 Nicotinamide adenine dinucleotide phosphate reduced → 5 H2O + 12 NADP+ + 6 CO2 + 7 CoA + Fatty acid Iso C170  (cytosol)
   Genes: (RSc1054 and RSc1172 and RSc1052 and RSc1051 and RSc1050 and no_ortholog) or (RSc1054 and RSc1415 and no_ortholog and RSc1052 and RSc1051 and no_ortholog)

61. fatty acid CoA ligase Iso C170, EC 6.2.1.3
   ATP + Fatty acid Iso C170 + CoA ⇌ Diphosphate + Iso C170 CoA + AMP  (cytosol)
   Genes: (RSc0442) or (no_ortholog) or (no_ortholog) or (RSc2857)

62. b ketoacyl synthetase n C180, EC 2.3.1.41
   Acetyl CoA + 8 Malonyl CoA + 23 H + 16 Nicotinamide adenine dinucleotide phosphate reduced → 9 CoA + 7 H2O + 8 CO2 + 16 NADP+ + octadecanoate n C180  (cytosol)
   Genes: (RSc1054 and RSc1172 and RSc1052 and RSc1051 and RSc1050 and no_ortholog) or (RSc1054 and RSc1415 and no_ortholog and RSc1052 and RSc1051 and no_ortholog)

63. fatty acid CoA ligase octadecanoate, EC 6.2.1.3
   octadecanoate n C180 + CoA + ATP ⇌ AMP + Diphosphate + Stearyl CoA n C180CoA  (cytosol)
   Genes: (RSc0442) or (no_ortholog) or (no_ortholog) or (RSc2857)

64. b ketoacyl synthetase n C181, EC 2.3.1.41
   8 Malonyl CoA + 15 Nicotinamide adenine dinucleotide phosphate reduced + 22 H + Acetyl CoA → octadecenoate n C181 + 15 NADP+ + 7 H2O + 8 CO2 + 9 CoA  (cytosol)
   Genes: (RSc1054 and RSc1172 and RSc1052 and RSc1051 and RSc1050 and no_ortholog) or (RSc1054 and RSc1415 and no_ortholog and RSc1052 and RSc1051 and no_ortholog)

65. fatty acid CoA ligase octadecenoate, EC 6.2.1.3
   CoA + octadecenoate n C181 + ATP ⇌ Diphosphate + Octadecenoyl CoA n C181CoA + AMP  (cytosol)
   Genes: (RSc0442) or (no_ortholog) or (no_ortholog) or (RSc2857)

66. b ketoacyl synthetase Anteiso C171, EC 2.3.1.41
   6 Malonyl CoA + 2 Methylbutanoyl CoA + 11 Nicotinamide adenine dinucleotide phosphate reduced + 16 H → Fatty acid Anteiso C171 + 6 CO2 + 11 NADP+ + 5 H2O + 7 CoA  (cytosol)
   Genes: (RSc1054 and RSc1172 and RSc1052 and RSc1051 and RSc1050 and no_ortholog) or (RSc1054 and RSc1415 and no_ortholog and RSc1052 and RSc1051 and no_ortholog)

67. fatty acid CoA ligase anteiso C171, EC 6.2.1.3
   ATP + Fatty acid Anteiso C171 + CoA ⇌ Diphosphate + Anteiso C171 CoA + AMP  (cytosol)
   Genes: (RSc0442) or (no_ortholog) or (no_ortholog) or (RSc2857)

68. 2 C methyl D erythritol 4 phosphate cytidylyltransferase, EC 2.7.7.60
   2 C methyl D erythritol 4 phosphate + H + CTP → Diphosphate + 4 cytidine 5 diphospho 2 C methyl D erythritol  (cytosol)
   Genes: RSc1643

69. 2 C methyl D erythritol 2 4 cyclodiphosphate synthase, EC 4.6.1.12
   2 phospho 4 cytidine 5 diphospho 2 C methyl D erythritol → CMP + 2 C methyl D erythritol 2 4 cyclodiphosphate  (cytosol)
   Genes: RSc1644

70. 2C methyl D erythritol 2 4 cyclodiphosphate dehydratase
   2 C methyl D erythritol 2 4 cyclodiphosphate + Nicotinamide adenine dinucleotide reduced → NAD+ + 1 hydroxy 2 methyl 2 E butenyl 4 diphosphate + H2O  (cytosol)
   Genes: RSc1215

71. 1 hydroxy 2 methyl 2 E butenyl 4 diphosphate reductase dmpp, EC 1.17.1.2
   H + 1 hydroxy 2 methyl 2 E butenyl 4 diphosphate + Nicotinamide adenine dinucleotide reduced → H2O + NAD+ + Dimethylallyl diphosphate  (cytosol)
   Genes: RSc2442

72. dimethylallyltranstransferase, EC 2.5.1.1
   Isopentenyl diphosphate + Dimethylallyl diphosphate → Geranyl diphosphate + Diphosphate  (cytosol)
   Genes: RSc2222

73. geranyltranstransferase, EC 2.5.1.10
   Isopentenyl diphosphate + Geranyl diphosphate → Farnesyl diphosphate + Diphosphate  (cytosol)
   Genes: RSc2222

74. farnesyltranstransferase, EC 2.5.1.29
   Isopentenyl diphosphate + Farnesyl diphosphate → Geranylgeranyl diphosphate + Diphosphate  (cytosol)

75. geranylgeranyltranstransferase, EC 2.5.1.81
   Isopentenyl diphosphate + Geranylgeranyl diphosphate → Diphosphate + all trans Pentaprenyl diphosphate  (cytosol)

76. trans pentaprenyltranstransferase, EC 2.5.1.33
   all trans Pentaprenyl diphosphate + Isopentenyl diphosphate → Diphosphate + all trans Hexaprenyl diphosphate  (cytosol)

77. 1 hydroxy 2 methyl 2 E butenyl 4 diphosphate reductase ipdp, EC 1.17.1.2
   Nicotinamide adenine dinucleotide reduced + H + 1 hydroxy 2 methyl 2 E butenyl 4 diphosphate → NAD+ + Isopentenyl diphosphate + H2O  (cytosol)
   Genes: RSc2442

78. di trans poly cis Decaprenyl diphosphateisopentenyl diphosphate undecaprenylcistransferase, EC 2.5.1.31
   7 Isopentenyl diphosphate + trans trans cis Geranylgeranyl pyrophosphate → 7 Diphosphate + di trans poly cis Undecaprenyl diphosphate  (cytosol)
   Genes: RSc1408

79. enoyl CoA hydratase bacterial, EC 4.2.1.17
   H2O + 2 Methylprop 2 enoyl CoA + H ⇌ S 3 Hydroxyisobutyryl CoA  (cytosol)
   Genes: (no_ortholog) or (RSc2872)

80. 2 Methylprop 2 enoyl CoA 2 Methylbut 2 enoyl CoA, EC 4.2.1.17
   H2O + trans 2 Methylbut 2 enoyl CoA ⇌ S 3 Hydroxy 2 methylbutyryl CoA  (cytosol)
   Genes: (no_ortholog) or (RSc2872)

81. 3 hydroxyacyl CoA dehydrogenase 2 Methylacetoacetyl CoA, EC 1.1.1.35
   NAD+ + S 3 Hydroxy 2 methylbutyryl CoA ⇌ Nicotinamide adenine dinucleotide reduced + H + 2 Methyl 3 acetoacetyl CoA  (cytosol)
   Genes: RSc0474

82. acyl carrier protein synthase, EC 2.7.8.7
   CoA + apoprotein acyl carrier protein RHO → acyl carrier protein + H + Adenosine 3 5 bisphosphate  (cytosol)
   Genes: RSc1067

83. acyl carrier protein phosphodiesterase, EC 3.1.4.14
   H2O + acyl carrier protein → Pantetheine 4 phosphate + apoprotein acyl carrier protein RHO + H  (cytosol)
   Genes: RSp1258

Subsystem: Lipids